One subsystem of EMBL GEMs Kallipyga gabonensis GM4, a genome-scale metabolic model of Kallipyga gabonensis GM4: 3 reactions and 1 gene.
The model file names no subsystems; reactions are grouped by the subsystem or pathway that their identifiers have in BiGG, VMH, KEGG or MetaCyc, so a group may be only a fragment of its pathway.

reaction | equation | compartment | EC | gene rule | PMID
Galactose 1 phosphate uridylyltransferase | Alpha-D-Galactose 1-phosphate + H+ + UTP <-> Diphosphate + UDPgalactose | cytosol | 2.7.7.64 | WP_053942286.1 | -
Beta-glucuronidase (tryptophanyl) | H2O + Tryptophanyl-beta-D-glucuronide -> D-Glucuronate + H+ + L-Tryptophan | cytosol | - | - | -
Glucuronosyltransferase (tryptophanyl) | L-Tryptophan + UDP-D-glucuronate <-> UDP + Tryptophanyl-beta-D-glucuronide | cytosol | - | - | -

Subsystem: Galactose metabolism